Nitrotoluene degradation in [Eubacterium] sp. CAG:156 (metagenomic species pangenome msp_0378)
Subsystem of Gut microbiome atlas model msp_0378, a genome-scale metabolic model of [Eubacterium] sp. CAG:156 (metagenomic species pangenome msp_0378). It holds 3 reactions.
The model file names no subsystems; reactions are grouped by the subsystem or pathway that their identifiers have in BiGG, VMH, KEGG or MetaCyc, so a group may be only a fragment of its pathway.

reaction | equation | compartment | EC | gene rule | PMID
rxn07804 | 2 NADPH + 2 H+ + Trinitrotoluene => H2O + 2 NADP + 4-Hydroxylamino-2,6-dinitrotoluene | cytosol | 1.-.-.- | - | -
rxn07807 | 2 NADH + 2 H+ + Trinitrotoluene => H2O + 2 NAD + 4-Hydroxylamino-2,6-dinitrotoluene | cytosol | 1.-.-.- | - | -
rxn07832 | 2 NADH + 2 H+ + Trinitrotoluene <=> H2O + 2 NAD + 2-Hydroxylamino-4,6-dinitrotoluene | cytosol | 1.-.-.- | - | -